Fig3A_workspace (cristalzucsd/Achromobacter_xylosoxidans): Exchange and demand reactions
Organism: Achromobacter
449 reactions.

Boundary reactions, cytosol, leaves the system: 2-Octaprenyl-6-hydroxyphenol; 5'-deoxyribose; Aminoacetaldehyde; S-Adenosyl-4-methylthio-2-oxobutanoate; Heme O C49H56FeN4O5; Lipoate (protein bound); Siroheme.
Boundary reactions, extracellular space, both ways: (R)-Propane-1,2-diol; 1,5-Diaminopentane; 2',3'-Cyclic AMP; 2',3'-Cyclic CMP; 2',3'-Cyclic GMP; 2',3'-Cyclic UMP; 2,3-diaminopropionate; 2,5-diketo-D-gluconate; Meso-2,6-Diaminoheptanedioate; 2-Aminoethylphosphonate; 2-Dehydro-3-deoxy-D-gluconate; 2-Dehydro-D-gluconate; N 2 methyl 3 5 dinitrophenyl 4 methyl 3 5 dinitroaniline; 2-Oxobutanoate; 2-Phosphoglycolate; 3,4-Dihydroxyphenylacetaldehyde; N N bis 3 5 dinitrotolyl amine; 3 AMP; 3 CMP; Guanosine 3 phosphate; 3 Hydroxy 4 acetylthiobutanoic acid; 3-hydroxycinnamic acid; 3 Hydroxyphenylacetic acid C8H8O3; 3-(3-hydroxy-phenyl)propionate; 3-Methylbutanoic acid; 3-Oxoadipate; 3 UMP; 4-Aminobutanoate; 4-aminobenzoyl-glutamate; 4-Hydroxy-benzyl alcohol; 4-Hydroxybenzaldehyde; 4-Hydroxybenzoate; 4-Hydroxyphenylacetaldehyde; 4-Hydroxyphenylacetate; 4 Oxopentanoate; 5-Aminopentanoate; 5-Dehydro-D-gluconate; 5-Methylthio-5-deoxy-D-ribulose 1-phosphate; 5-Methylthio-D-ribose; 6 Aminopenicillanic acid; 6 acetylthiohexanoic acid; 6-Hydroxynicotinate; L-alanine-D-glutamate-meso-2,6-diaminoheptanedioate-D-alanine; L-alanine-D-glutamate-meso-2,6-diaminoheptanedioate; L-alanine-D-glutamate; L-alanine-L-glutamate; L-Cysteate; 3 hydroxy cis myristol 7 en; 3 hydroxyoctanoic acid; 3 Hydroxy 7 phenylheptanoic acid; 3 Hydroxy 9 phenylnonanoic acid; 4-aminobenzoate-glutamate; L Arabinitol; Acetate; Acetoacetate; Acetaldehyde; N-Acetyl-D-galactosamine 1-phosphate; N-Acetyl-D-galactosamine; N-Acetyl-D-glucosamine 1-phosphate; N-Acetyl-D-glucosamine; N-Acetyl-D-mannosamine; N-Acetylmuramate; N-Acetylneuraminate; Cis-Aconitate; O-Acetyl-L-serine; R Acetoin; Acetamide; Adenine; Agmatine; 2-Oxoglutarate; Beta-Alanine; Ala L asp L; Ala L glu L; Ala-L-Thr-L; D-Alanine; L-Alanine; Ala-Gln; Ala-His; Ala-Leu; D-Alanyl-D-alanine; L-alanylglycine; L alaninylhistidine; L alaninylleucine; L alaninylthreonine; L alaninyltryptophan; D-Allose; Allantoin; AMP; N-Acetyl-D-glucosamine(anhydrous)N-Acetylmuramic acid; D Arabinose; L-Arabinose; Arbutin 6-phosphate; Arbutin; L-Arginine; L-Ascorbate; L-Asparagine; Arsenite; Arsenate; L-Aspartate; Beta alanylL alanine; Beta alanyl beta alanine; Beta alanylL glycine; Beta alanylL leucine; Beta Alaninamide; Biotin; Butanol; Butyrate (n-C4:0); Butanesulfonate; Butanesulfonate; Benzoate; Benzaldehyde; Benzyl alcohol; Calcium; L-Carnosine; Cellobiose; Cys Gly; Choline; Choline sulfate; N,N'-diacetylchitobiose; Trans-Cinnamate; Citrate; Chloride; Carboxymycobactin T (R=8 carbon, final carbon is carboxyl group); CMP; CO2; Co2+; Creatine cytosol; L-Carnitine; Creatinine; Cytosine; Crotonobetaine; Copper; Cu+; Hydrogen cyanide; Cyanate; D-Cysteine; L-Cysteine; Cytidine; 2,3-dihydroxybenzoate; Deoxyadenosine; DAMP; Decanoate (n-C10:0); DCMP; Deoxycytidine; Dodecanoate (n-C12:0); DGMP; Deoxyguanosine; DIMP C10H12N4O7P; Deoxyinosine; Dimethyl sulfide.
Boundary reactions, extracellular space, both ways: Dimethyl sulfone; Dimethyl sulfoxide; Dopamine; Deoxyribose; DTMP; DUMP; Deoxyuridine; L Ectoine; Enterochelin; Ethanolamine; Ethanesulfonate; Ethanesulfonate; Ethanol; D-Fructose 6-phosphate; Flavin adenine dinucleotide oxidized; Formaldehyde; Iron(III) chelated carboxymycobactin T (R=8 carbon, final carbon is carboxyl group); Fe2+; Iron (Fe3+); Fe(III)dicitrate; 2-3-dihydroxybenzoylserine trimer-Fe-III; Ferric 2,3-dihydroxybenzoylserine; Ferrypyoverdine P putida KT2440 specific; Fe-enterobactin; Generic ferrioxamine-Fe-III; Ferroxamine minus Fe(3); FMN C17H19N4O9P; Folate; Formate; D-Fructose; Fructoselysine; D-Fructuronate; L-Fucose; Fumarate; D-Glucose 1-phosphate; Sn-Glycero-3-phosphocholine; Sn-Glycero-3-phosphoethanolamine; Glycerophosphoglycerol; Sn-Glycero-3-phospho-1-inositol; Glycerophosphoserine; D-Glucose 6-phosphate; Alpha-D-Galactose 1-phosphate; Beta D-Galactose; D-Galactose; D Galactosamine C6H13NO5; D-Galactarate; D-Galactonate; L-Galactonate; D Galactarate; Galactitol; D-Galacturonate; D-Glucosamine 6-phosphate; D-Glucosamine; GDP; D-Glucose; D-Gluconate; D-Glucarate; D-Glucuronate 1-phosphate; D-Glucuronate; L-Glutamine; L-Glutamate; Glutarate; Gly asn L; Gly asp L; Gly-Cys; Glycine; Gly-Gln; Gly glu L; Gly-Leu; Gly-Met; Gly-Phe; Gly pro L C7H12N2O3; Gly-Tyr; Glycine betaine; Glycerol 2-phosphate; Glycerol 3-phosphate; (R)-Glycerate; Glycerol; Glycolate; L glycinylglutamine; L glycinylglutamate; Glycylglycine; L Glycinylmethionine; Glycylphenylalanine; L glycinylserine; GMP; Guanosine; Oxidized glutathione; Reduced glutathione; GTP; Guanine; Hydrogen; Hydrogen peroxide; H2O; Hydrogen sulfide; H+; Bicarbonate; Hexadecanoate (n-C16:0); Hexadecenoate (n-C16:1); Hexanesulfonate; L-Histidine; L histidinylglycine; L histidinylhistidine; L-Homoserine; Heptanoate; Hexanoate (n-C6:0); Hypoxanthine; Isobutyrate; Isobutanol; Isocitrate; Indole 3 acetaldehyde; L-Idonate; L-Isoleucine; IMP; Indole 3 acetate; Indole; Myo-Inositol; Inosine; Isethionic acid; Iron bound extracellular staphyloferrin A; Iron bound extracellular staphyloferrin B; Isethionate; Potassium; D-Lactate; L-Lactate; Lactose; D Leucine; L-Leucine; Leucylleucine; Lipoate; Linoleic acid (all cis C18:2) n-6; D-Lysine; L-Lysine; L-Lyxose; M-Xylene; D-Malate; L-Malate; Maltose; Maltoheptaose; Maltohexaose; Maltotriose; D-Mannose 6-phosphate; D-Mannose; 2(alpha-D-Mannosyl)-D-glycerate; Melibiose; Methanol; Met L ala L C8H16N2O3S; D-Methionine; L-Methionine; 1-O-methyl-Beta-D-glucuronate.
Boundary reactions, extracellular space, both ways: L methionine R oxide; L Methionine S oxide; L-methionine-R-sulfoxide; L-Methionine Sulfoxide; Magnesium; S-Methyl-L-methionine; Manganese; D-Mannitol; Molybdate; Methanesulfonate; (2R,4S)-2-methyl-2,3,3,4-tetrahydroxytetrahydrofuran; Nitrous oxide; Nicotinate; Ammonium; NMN; Nitrite; Nitrate; Nitric oxide; Nonanoate; O2; Superoxide anion; Octadecanoate (n-C18:0); Octadecenoate (n-C18:1); Octanoate (n-C8:0); D-Ornithine; Ornithine; Orotate; Oxalate; P-methyltoluene; Phenylacetic acid; Phenylacetaldehyde; Phenylethyl alcohol; Phenethylamine; Penicillin G C16H18N2O4S; Pentanesulfonate; L-Phenylalanine; 10 Phenyldecanoic acid; 7 Phenylheptanoic acid; 6 Phenylhexanoic acid; Protoheme; 9 Phenylnonanoic acid; 8 Phenyloctanoic acid; 5 phenylvaleric acid; Phosphate; Pimelate; (R)-Pantothenate; Propionate (n-C3:0); Propanoyl phosphate; Phosphonate; 1-Propanol; Phenylpropanoate; Phosphonate; L-Proline; L-Prolinylglycine; Proline-histidine-glutamine tripeptide; O-Phospho-L-serine; Pseudouridine; Pentanoate; Putrescine; Petroselaidic acid; Pyridoxamine; Pyridoxal; Pyridoxine; Pyoverdine P putida specific; Pyruvate; Quinate; Alpha-D-Ribose 5-phosphate; Raffinose; Ribitol; D-Ribose; L-Rhamnose; Sulfur; Salicylate; Salmochelin-S2; Salmochelin-S2-Fe-III; Salmochelin-S4-Fe-III; Salmochelin-SX; D-Sorbitol; Selenate; D-Serine; L-Serine; Serine-glutamine-glycine tripeptide; Siroheme; Shikimate; Selenite; Sulfite; Sulfate; Spermidine; Staphyloferrin A; Staphyloferrin B; Succinate; Sucrose; Sulfoacetate; Sulfoacetate; D-tartrate; L-tartrate; Taurine; Tricarballylate; Thiocyanate; Tetrathionate; Thiamin; L-Threonine; L-Threonine O-3-phosphate; Thymine; Thymidine; Trimethylamine; Trimethylamine N-oxide; 2 4 6 Trinitrotoluene; Toluene; Alpha,alpha'-Trehalose 6-phosphate; Trehalose; L-Tryptophan; Thiosulfate; Tetradecanoate (n-C14:0); Tetradecenoate (n-C14:1); Trithionate; Tyramine; D Tyrosine; L-Tyrosine; Phosphotyrosine; UDP-N-acetyl-3-O-(1-carboxyvinyl)-D-glucosamine; UDP-N-acetyl-D-glucosamine; Undecaprenyl phosphate; UDP-N-acetyl-D-galactosamine; UDPglucose; UDPgalactose; UDP-D-glucuronate; UMP; Uracil; Urate; Urea; Vaccenic acid; D Valine; L-Valine; Vanillin; Vanillate; Xanthine; Xanthosine 5'-phosphate; Xanthosine; D-Xylose; L-Xylulose; Zinc.